One subsystem of Path2Models BMID000000140354, a genome-scale metabolic model of Streptomyces cattleya (strain ATCC 35852 / DSM 46488 / JCM 4925 / NBRC 14057 / NRRL 8057): 1 reaction and 1 gene.
The model assigns no subsystems; reactions are grouped by the KEGG pathway of their KEGG reaction, so a group may be only a fragment of its pathway. Arrows are two-way because the pipeline did not curate directions.

1. R07981, EC 1.7.3.3
   2 H2O + 1,3,7-trimethyluric acid + dioxygen <-> CO(2) + hydrogen peroxide + 3,6,8-Trimethylallantoin  (intracellular)
   Genes: SCAT_4779
   KEGG R07981

Subsystem: Caffeine metabolism